Methanosarcina_barkeri_str._fusaro_SEED_model (dengxiao01/model_contorl): genome-scale metabolic model of Methanosarcina barkeri str. Fusaro
File seed_Seed269797_3.COBRA-sbml3.xml in the GitHub repository dengxiao01/model_contorl.
Description: Methanosarcina_barkeri_str._fusaro_SEED_model
Processed Date: 2022/02/09
Organism: Methanosarcina barkeri (strain Fusaro / DSM 804) (Strain: Fusaro / DSM 804)
Lineage: Archaea, Euryarchaeota, Stenosarchaea group, Methanomicrobia, Methanosarcinales, Methanosarcinaceae, Methanosarcina

The model has 749 reactions, 773 metabolites and 497 genes. Metabolites by compartment: cytoplasm 707, extracellular region 66.
The model file names no subsystems; reactions are grouped by the subsystem or pathway that their identifiers have in BiGG, VMH, KEGG or MetaCyc, so a group may be only a fragment of its pathway.

Subsystems (reactions, genes):
- Reactions with no subsystem: 155, 44
- Transport: 45, 78
- Cofactor and Prosthetic Group Biosynthesis: 45, 49
- Exchange and demand reactions: 29, 0
- Nucleotide Salvage Pathway: 23, 16
- Porphyrin and chlorophyll metabolism: 22, 21
- Arginine and proline metabolism: 20, 26
- Purine and Pyrimidine Biosynthesis: 18, 19
- Transport, extracellular: 17, 7
- Transport, Outer Membrane Porin: 15, 2
- Tyrosine, Tryptophan, and Phenylalanine Metabolism: 15, 14
- Lipopolysaccharide biosynthesis: 14, 0
- Cell Envelope Biosynthesis: 13, 16
- Alternate Carbon Metabolism: 11, 16
- Histidine metabolism: 11, 11
- Glycolysis / Gluconeogenesis: 11, 11
- Methane metabolism: 10, 30
- Oxidative Phosphorylation: 9, 13
- Amino Acid Metabolism: 9, 7
- Purine metabolism: 9, 7
- Fatty acid biosynthesis: 9, 1
- Threonine and Lysine Metabolism: 8, 8
- Riboflavin metabolism: 8, 5
- Lipopolysaccharide Biosynthesis / Recycling: 7, 0
- Pentose phosphate pathway: 7, 5
- Pyruvate metabolism: 6, 5
- Valine, leucine and isoleucine biosynthesis: 6, 3
- Valine, leucine, and isoleucine metabolism: 6, 3
- Cysteine and methionine metabolism: 5, 3
- Pyrimidine metabolism: 5, 4
- Inorganic Ion Transport and Metabolism: 4, 3
- Amino acid metabolism: Valine, Leucine and Isoleucine biosynthesis: 4, 8
- Transport, Mitochondrial: 4, 3
- Transport, Inner Membrane: 4, 51
- Citric Acid Cycle: 4, 6
- TCA cycle: 4, 5
- Phenylalanine, tyrosine and tryptophan biosynthesis: 4, 6
- Methionine Metabolism: 4, 6
- TETRAHYDROBIOPTERIN METABOLISM: 4, 2
- Glycine, serine and threonine metabolism: 4, 7
- Peptidoglycan biosynthesis: 4, 2
- Sterol Biosynthesis: 4, 2
- Nicotinate and nicotinamide metabolism: 4, 3
- Propanoate metabolism: 4, 3
- Nitrogen metabolism: 3, 10
- Intracellular demand: 3, 0
- Transport, chloroplast: 3, 1
- Transport, mitochondria: 3, 1
- Fructose and mannose metabolism: 3, 3
- Lysine biosynthesis: 3, 0
- Nucleotide Metabolism: 3, 3
- One carbon pool by folate: 3, 3
- Folate Metabolism: 3, 2
- Cysteine Metabolism: 3, 4
- Glutamate metabolism: 2, 3
- Transport, Peroxisomal: 2, 0
- Glycerophospholipid metabolism: 2, 2
- Amino acid metabolism: Proline and Arginine metabolism: 2, 3
- Glycine and Serine Metabolism: 2, 3
- Energy Production and Conversion: 2, 1
- Vitamin B6 metabolism: 2, 2
- Cholesterol metabolism: 2, 3
- Amino sugar and nucleotide sugar metabolism: 2, 1
- Ubiquinone and other terpenoid-quinone biosynthesis: 2, 6
- Pantothenate and CoA biosynthesis: 2, 1
- Alanine and Aspartate Metabolism: 2, 1
- Valine, leucine and isoleucine degradation: 2, 1
- Fatty acid activation: 2, 2
- Valine, leucine and isoleucine degradation;Valine, leucine and isoleucine biosynthesis: 2, 1
- Glutamate metabolism;Nitrogen metabolism: 1, 2
- Peptidoglycan Metabolism: 1, 2
- Glyoxylate and dicarboxylate metabolism: 1, 1
- Glycerolipid metabolism: 1, 1
- Methylglyoxal Metabolism: 1, 1
- Glycine, serine and threonine metabolism;Lysine biosynthesis: 1, 1
- Amino acid metabolism: Homoserine biosynthesis: 1, 1
- Biosynthesis of steroids: 1, 1
- Transport, Golgi Apparatus: 1, 4
- Anaplerotic Reactions: 1, 1
- Intracellular source/sink: 1, 0
- Oxidoreduction of electron transfer metabolites: 1, 1
- Nucleotides and nucleic acids: 1, 1
- Glycolysis/Gluconeogensis/Butanoate metabolism: 1, 2
- Glycolysis/Gluconeogenesis/Entner-Doudoroff pathway: 1, 4
- Carbohydrates and related molecules: 1, 1
- Carbon fixation: 1, 1
- Central Metabolism: 1, 1
- Transport, Outer Membrane: 1, 0
- CoA Biosynthesis: 1, 1
- Transport, Endoplasmic Reticular: 1, 0
- Aminobenzoate degradation: 1, 1
- Carbon fixation in photosynthetic organisms: 1, 0
- Methanogenesis: 1, 1
- IMP Biosynthesis: 1, 1
- Streptomycin biosynthesis: 1, 2
- Purine catabolism: 1, 0
- Coenzymes and prosthetic groups: 1, 2
- Glutathione metabolism: 1, 1
- Galactose metabolism: 1, 1
- Glutamate metabolism;Nitrogen metabolism;Arginine and proline metabolism: 1, 1
- ophiobolin F biosynthesis: 1, 2
- Aminosugars metabolism: 1, 4
- D-Glutamine and D-glutamate metabolism: 1, 0
- Tropane, piperidine and pyridine alkaloid biosynthesis: 1, 0
- Benzoate degradation: 1, 6
- Pentose and glucuronate interconversions: 1, 2
- Nucleotide sugar metabolism: 1, 4
- Biomass and maintenance functions: 1, 0
- Proline Metabolism: 1, 0
- Lipid A-core biosynthesis (E. coli K-12): 1, 0
- NAD Metabolism: 1, 0
- Purine metabolism (De novo): 1, 1
- Translation: 1, 1
- Cysteine metabolism;Sulfur metabolism: 1, 1
- Folate biosynthesis: 1, 1
- Aminosugar metabolism: 1, 2
- Tryptophan metabolism: 1, 0
- Vitamins and Cofactor Biosynthesis: 1, 1
- Cofactor and Prosthetic Group Biosynthesis, Pantothenate and CoA Biosynthesis: 1, 1
- Biotin metabolism: 1, 1
- Fatty Acid Degradation: 1, 2
- Biosynthesis of steroids: Terpenoid backbone synthesis: 1, 2
- N-Glycan biosynthesis: 1, 3
- superoxide radicals degradation: 1, 1
- Iron uptake and metabolism: 1, 3
- Alanine and aspartate metabolism;Glycine, serine and threonine metabolism: 1, 4
- Terpenoid backbone biosynthesis: 1, 3
- Inositol phosphate metabolism: 1, 1
- Urea cycle and metabolism of amino groups: 1, 1
- Sulfur metabolism: 1, 1
- Lysine metabolism: 1, 0
- Alternate Carbon and Nitrogen source, Nucleotide Metabolism: 1, 0
- ROS Detoxification: 1, 1
- Redox Metabolism: 1, 2